A KEGG organism pathway
Organism: Heyndrickxia coagulans 2-6 (Prokaryotes > Bacteria > Bacilli > Heyndrickxia) (part 7 of 7)
Derived from the reference map by orthology, which does not show that the pathway is active here.

Further reactions:
sn-Glycerol 3-phosphate <=> 1-Acyl-sn-glycerol 3-phosphate. Acyl phosphate + sn-Glycerol 3-phosphate <=> 1-Acyl-sn-glycerol 3-phosphate + Orthophosphate (R12241, EC 2.3.1.275). Catalysed by acyl phosphate:glycerol-3-phosphate acyltransferase: BCO26_0222, BCO26_1359.
1,2-Diacyl-sn-glycerol <=> Phosphatidate. ATP + 1,2-Diacyl-sn-glycerol <=> ADP + Phosphatidate (R02240, EC 2.7.1.107). Catalysed by diacylglycerol kinase (ATP): BCO26_2636.
1,2-Diacyl-sn-glycerol <=> 3-D-Glucosyl-1,2-diacylglycerol. UDP-glucose + 1,2-Diacyl-sn-glycerol <=> UDP + 3-D-Glucosyl-1,2-diacylglycerol (R02689, EC 2.4.1.315). Catalysed by processive 1,2-diacylglycerol beta-glucosyltransferase: BCO26_2215, BCO26_2220.
3-D-Glucosyl-1,2-diacylglycerol <=> Diglucosyldiacylglycerol. 3-D-Glucosyl-1,2-diacylglycerol + UDP-glucose <=> Diglucosyldiacylglycerol + UDP (R04377, EC 2.4.1.315). Catalysed by processive 1,2-diacylglycerol beta-glucosyltransferase: BCO26_2215, BCO26_2220.
Diglucosyldiacylglycerol <=> Glycerophosphoglycoglycerolipid. Phosphatidylglycerol + Diglucosyldiacylglycerol <=> 1,2-Diacyl-sn-glycerol + Glycerophosphoglycoglycerolipid (R05081, EC 2.7.8.20). Catalysed by lipoteichoic acid synthase: BCO26_1269.
alpha-Kojibiosyldiacylglycerol <=> Glycerophosphoglycoglycerolipid. Phosphatidylglycerol + alpha-Kojibiosyldiacylglycerol <=> 1,2-Diacyl-sn-glycerol + Glycerophosphoglycoglycerolipid (R10849, EC 2.7.8.20). Catalysed by lipoteichoic acid synthase: BCO26_1269.
N-Acetyl-D-glucosamine 6-phosphate <=> D-Glucosamine 6-phosphate. N-Acetyl-D-glucosamine 6-phosphate + H2O <=> D-Glucosamine 6-phosphate + Acetate (R02059, EC 3.5.1.25). Catalysed by N-acetylglucosamine-6-phosphate deacetylase: nagA (BCO26_0635).
N-Acetyl-D-glucosamine 6-phosphate <=> N-Acetyl-D-mannosamine 6-phosphate (R02087, EC 5.1.3.9). Catalysed by N-acylglucosamine-6-phosphate 2-epimerase: nanE (BCO26_2463).
N-Acetyl-D-glucosamine 6-phosphate <=> N-Acetylmuramic acid 6-phosphate. (R)-Lactate + N-Acetyl-D-glucosamine 6-phosphate <=> N-Acetylmuramic acid 6-phosphate + H2O (R08555, EC 4.2.1.126). Catalysed by N-acetylmuramic acid 6-phosphate etherase: murQ (BCO26_2322).
Lactosylceramide <=> Globotriaosylceramide. H2O + Globotriaosylceramide <=> D-Galactose + Lactosylceramide (R05961, EC 3.2.1.22). Catalysed by alpha-galactosidase: BCO26_0601.
CDP-diacylglycerol <=> Phosphatidylglycerophosphate. CDP-diacylglycerol + sn-Glycerol 3-phosphate <=> CMP + Phosphatidylglycerophosphate (R01801, EC 2.7.8.5). Catalysed by CDP-diacylglycerol---glycerol-3-phosphate 3-phosphatidyltransferase: BCO26_1207.
Phosphatidylglycerophosphate <=> Phosphatidylglycerol. Phosphatidylglycerophosphate + H2O <=> Phosphatidylglycerol + Orthophosphate (R02029, EC 3.1.3.27). Catalysed by phosphatidylglycerophosphatase: yqeG (BCO26_1766).
Cardiolipin <=> Phosphatidylglycerol. 2 Phosphatidylglycerol <=> Cardiolipin + Glycerol (R07390, EC 2.7.8.-). Catalysed by cardiolipin synthase A/B: BCO26_0679, BCO26_2837.
D-Glucose 6-phosphate <=> D-Glucose. ATP + D-Glucose <=> ADP + D-Glucose 6-phosphate (R00299, EC 2.7.1.2). Catalysed by glucokinase: BCO26_1699.
D-Glucose 6-phosphate <=> D-Fructose 6-phosphate (R00771, EC 5.3.1.9). Catalysed by glucose-6-phosphate isomerase: BCO26_2146.
D-Ornithine <=> 5-Amino-2-oxopentanoic acid. D-Ornithine + 2-Oxo acid <=> 5-Amino-2-oxopentanoic acid + D-Amino acid (R02459, EC 2.6.1.21). Catalysed by D-alanine transaminase: BCO26_2051.
Glutathione <=> Cys-Gly. Glutathione + H2O <=> Cys-Gly + L-Glutamate (R00494, EC 3.4.19.13). Catalysed by gamma-glutamyltranspeptidase / glutathione hydrolase: BCO26_0670.
Cys-Gly <=> Glycine + L-Cysteine. Cys-Gly + H2O <=> L-Cysteine + Glycine (R00899, EC 3.4.11.1). Catalysed by leucyl aminopeptidase: BCO26_2167.
Glutathione <=> (5-L-Glutamyl)-L-amino acid. Glutathione + L-Amino acid <=> Cys-Gly + (5-L-Glutamyl)-L-amino acid (R01262, EC 2.3.2.2). Catalysed by gamma-glutamyltranspeptidase / glutathione hydrolase: BCO26_0670.
R-S-Glutathione <=> R-S-Cysteinylglycine. R-S-Glutathione + H2O <=> R-S-Cysteinylglycine + L-Glutamate (R03916, EC 2.3.2.2). Catalysed by gamma-glutamyltranspeptidase / glutathione hydrolase: BCO26_0670.
R-S-Cysteinylglycine <=> S-Substituted L-cysteine. R-S-Cysteinylglycine + H2O <=> S-Substituted L-cysteine + Glycine (R04951, EC 3.4.11.1). Catalysed by leucyl aminopeptidase: BCO26_2167.
Glutathione disulfide <=> Glutathione. Hydrogen peroxide + 2 Glutathione <=> Glutathione disulfide + 2 H2O (R00274, EC 1.11.1.9). Catalysed by glutathione peroxidase: bsaA (BCO26_2550).
L-Fuculose 1-phosphate <=> Glycerone phosphate. L-Fuculose 1-phosphate <=> Glycerone phosphate + (S)-Lactaldehyde (R02262, EC 4.1.2.17). Catalysed by L-fuculose-phosphate aldolase: BCO26_0385.
Nitroalkane <=> Nitrite. Ethylnitronate + Oxygen + Reduced FMN <=> Acetaldehyde + Nitrite + FMN + H2O (R00025, EC 1.13.12.16). Catalysed by nitronate monooxygenase: BCO26_1371.
(R)-Malate <=> Pyruvate. (R)-Malate + NAD+ <=> Pyruvate + CO2 + NADH + H+ (R00215, EC 1.1.1.83). Catalysed by tartrate dehydrogenase/decarboxylase / D-malate dehydrogenase: BCO26_0480.
L-Asparagine <=> L-Aspartate. L-Asparagine + H2O <=> L-Aspartate + Ammonia (R00485, EC 3.5.1.1). Catalysed by L-asparaginase: BCO26_2379.
L-Asparagine <=> L-Aspartate. ATP + L-Aspartate + L-Glutamine + H2O <=> AMP + Diphosphate + L-Asparagine + L-Glutamate (R00578, EC 6.3.5.4). Catalysed by asparagine synthase (glutamine-hydrolysing): ansB (BCO26_2065), BCO26_2883.
ITP <=> IMP. ITP + H2O <=> IMP + Diphosphate (R00720, EC 3.6.1.66). Catalysed by XTP/dITP diphosphohydrolase: BCO26_1898.
ITP <=> IDP. ATP + IDP <=> ADP + ITP (R00722, EC 2.7.4.6). Catalysed by nucleoside-diphosphate kinase: BCO26_1556.
Ethanol <=> Acetaldehyde. Ethanol + NAD+ <=> Acetaldehyde + NADH + H+ (R00754, EC 1.1.1.1). Catalysed by S-(hydroxymethyl)glutathione dehydrogenase / alcohol dehydrogenase: BCO26_0370, adhB; acetaldehyde dehydrogenase / alcohol dehydrogenase: BCO26_0567; alcohol dehydrogenase, propanol-preferring: BCO26_2625.
Maltose 6'-phosphate <=> D-Glucose 6-phosphate. H2O + Maltose 6'-phosphate <=> D-Glucose + D-Glucose 6-phosphate (R00838, EC 3.2.1.122). Catalysed by maltose-6'-phosphate glucosidase: BCO26_2552.
D-Ribose <=> D-Ribose 5-phosphate. ATP + D-Ribose <=> ADP + D-Ribose 5-phosphate (R01051, EC 2.7.1.15). Catalysed by ribokinase: rbsK (BCO26_2570).
ADP-ribose <=> D-Ribose 5-phosphate. ADP-ribose + H2O <=> AMP + D-Ribose 5-phosphate (R01054, EC 3.6.1.13, 3.6.1.-). Catalysed by ADP-ribose diphosphatase: nudF (BCO26_1616).
Butanal <=> Butanoyl-CoA. Butanal + CoA + NAD+ <=> Butanoyl-CoA + NADH + H+ (R01172, EC 1.2.1.10). Catalysed by acetaldehyde dehydrogenase / alcohol dehydrogenase: BCO26_0567.
O-Acetyl-L-homoserine <=> L-Homocysteine. O-Acetyl-L-homoserine + Hydrogen sulfide <=> L-Homocysteine + Acetate (R01287, EC 2.5.1.49). Catalysed by O-acetylhomoserine (thiol)-lyase: BCO26_0680.
Acyl-[acyl-carrier protein] <=> trans-2,3-Dehydroacyl-[acyl-carrier protein]. Acyl-[acyl-carrier protein] + NADP+ <=> trans-2,3-Dehydroacyl-[acyl-carrier protein] + NADPH + H+ (R01404, EC 1.3.1.10, 1.3.1.104). Catalysed by enoyl-[acyl-carrier protein] reductase I: BCO26_0847; enoyl-[acyl-carrier protein] reductase III: BCO26_2328.
Cob(I)alamin <=> Cobamide coenzyme. ATP + Cob(I)alamin <=> Triphosphate + Cobamide coenzyme (R01492, EC 2.5.1.17). Catalysed by cob(I)alamin adenosyltransferase: BCO26_2310.
Deoxycytidine <=> dCMP. dCMP + H2O <=> Deoxycytidine + Orthophosphate (R01664, EC 3.1.3.5). Catalysed by 5'-nucleotidase: yunD.
Deoxycytidine <=> dCMP. ATP + Deoxycytidine <=> ADP + dCMP (R01666, EC 2.7.1.74). Catalysed by deoxyadenosine/deoxycytidine kinase: BCO26_0075.
(R)-S-Lactoylglutathione <=> (R)-Lactate. (R)-S-Lactoylglutathione + H2O <=> Glutathione + (R)-Lactate (R01736, EC 3.1.2.6). Catalysed by hydroxyacylglutathione hydrolase: BCO26_1697.
2-Keto-D-gluconic acid <=> D-Gluconic acid. D-Gluconic acid + NADP+ <=> 2-Keto-D-gluconic acid + NADPH + H+ (R01739, EC 1.1.1.215). Catalysed by glyoxylate/hydroxypyruvate/2-ketogluconate reductase: BCO26_0201.
O-Acetyl-L-homoserine <=> L-Homoserine. Acetyl-CoA + L-Homoserine <=> CoA + O-Acetyl-L-homoserine (R01776, EC 2.3.1.31). Catalysed by homoserine O-succinyltransferase/O-acetyltransferase: BCO26_0633.
O-Acetyl-L-homoserine <=> L-Homocysteine. O-Acetyl-L-homoserine + Thiosulfate + Thioredoxin + H+ <=> L-Homocysteine + Sulfite + Thioredoxin disulfide + Acetate (R02026). Catalysed by cystathionine gamma-synthase: metC; O-acetylhomoserine (thiol)-lyase: BCO26_0680.
Imidazole-4-acetaldehyde <=> Imidazole-4-acetate. Imidazole-4-acetaldehyde + NAD+ + H2O <=> Imidazole-4-acetate + NADH + H+ (R04065, EC 1.2.1.3). Catalysed by aldehyde dehydrogenase (NAD+): dhaS.
(S)-Lactaldehyde <=> Methylglyoxal. (S)-Lactaldehyde + NADP+ <=> Methylglyoxal + NADPH + H+ (R02260, EC 1.1.1.283). Catalysed by methylglyoxal/glyoxal reductase: BCO26_2152.
(S)-Lactaldehyde <=> Methylglyoxal. (S)-Lactaldehyde + NAD+ <=> Methylglyoxal + NADH + H+ (R10715, EC 1.1.1.6). Catalysed by glycerol dehydrogenase: gldA.
Nicotinamide-beta-riboside <=> Nicotinamide. Nicotinamide-beta-riboside + Orthophosphate <=> Nicotinamide + alpha-D-Ribose 1-phosphate (R02294, EC 2.4.2.1). Catalysed by purine-nucleoside phosphorylase: deoD.
Nicotinamide-beta-riboside <=> Nicotinamide D-ribonucleotide. Nicotinamide D-ribonucleotide + H2O <=> Nicotinamide-beta-riboside + Orthophosphate (R02323, EC 3.1.3.5). Catalysed by 5'-nucleotidase: yunD.
Nicotinamide D-ribonucleotide <=> NAD+. ATP + Nicotinamide D-ribonucleotide <=> Diphosphate + NAD+ (R00137, EC 2.7.7.18). Catalysed by nicotinate-nucleotide adenylyltransferase: nadD.
L-Rhamnose <=> L-Rhamnulose (R02437, EC 5.3.1.14). Catalysed by L-rhamnose isomerase: BCO26_1054.
Deoxycytidine <=> Deoxyuridine. Deoxycytidine + H2O <=> Deoxyuridine + Ammonia (R02485, EC 3.5.4.5). Catalysed by cytidine deaminase: BCO26_2594.
Deoxyuridine <=> dUMP. ATP + Deoxyuridine <=> ADP + dUMP (R02099, EC 2.7.1.21). Catalysed by thymidine kinase: BCO26_2814.
Deoxyuridine <=> dUMP. dUMP + H2O <=> Deoxyuridine + Orthophosphate (R02102, EC 3.1.3.5). Catalysed by 5'-nucleotidase: yunD.
Deoxyuridine <=> Uracil. Deoxyuridine + Orthophosphate <=> Uracil + 2-Deoxy-D-ribose 1-phosphate (R02484, EC 2.4.2.2, 2.4.2.1). Catalysed by pyrimidine-nucleoside phosphorylase: BCO26_2596; purine-nucleoside phosphorylase: deoD.
beta-D-Fructose 6-phosphate <=> alpha-D-Glucose 6-phosphate. alpha-D-Glucose 6-phosphate <=> beta-D-Fructose 6-phosphate (R02740, EC 5.3.1.9). Catalysed by glucose-6-phosphate isomerase: BCO26_2146.
2-Deoxy-D-ribose 1-phosphate <=> 2-Deoxy-D-ribose 5-phosphate (R02749, EC 5.4.2.7). Catalysed by phosphopentomutase: BCO26_2597.
2-Deoxy-D-ribose 5-phosphate <=> D-Glyceraldehyde 3-phosphate. 2-Deoxy-D-ribose 5-phosphate <=> D-Glyceraldehyde 3-phosphate + Acetaldehyde (R01066, EC 4.1.2.4). Catalysed by deoxyribose-phosphate aldolase: BCO26_2595, deoC (BCO26_2903).
2-Deoxy-D-ribose 5-phosphate <=> Deoxyribose. 2-Deoxy-D-ribose 5-phosphate + ADP <=> Deoxyribose + ATP (R02750, EC 2.7.1.15). Catalysed by ribokinase: rbsK.
3-Oxoacyl-[acyl-carrier protein] <=> (3R)-3-Hydroxyacyl-[acyl-carrier protein]. (3R)-3-Hydroxyacyl-[acyl-carrier protein] + NADP+ <=> 3-Oxoacyl-[acyl-carrier protein] + NADPH + H+ (R02767, EC 1.1.1.100). Catalysed by 3-oxoacyl-[acyl-carrier protein] reductase: BCO26_0942, fabG, ymfI, BCO26_1450.
(3R)-3-Hydroxyacyl-[acyl-carrier protein] <=> trans-2,3-Dehydroacyl-[acyl-carrier protein]. (3R)-3-Hydroxyacyl-[acyl-carrier protein] <=> trans-2,3-Dehydroacyl-[acyl-carrier protein] + H2O (R10208, EC 4.2.1.59). Catalysed by 3-hydroxyacyl-[acyl-carrier-protein] dehydratase: BCO26_2782.
UDP-N-acetylmuramoyl-L-alanine <=> UDP-N-acetylmuramoyl-L-alanyl-D-glutamate. ATP + UDP-N-acetylmuramoyl-L-alanine + D-Glutamate <=> ADP + Orthophosphate + UDP-N-acetylmuramoyl-L-alanyl-D-glutamate (R02783, EC 6.3.2.9). Catalysed by UDP-N-acetylmuramoylalanine--D-glutamate ligase: murD (BCO26_1018).
UDP-N-acetylmuramoyl-L-alanyl-gamma-D-glutamyl-L-lysine <=> UDPMurNAc(oyl-L-Ala-D-gamma-Glu-L-Lys-D-Ala-D-Ala). ATP + UDP-N-acetylmuramoyl-L-alanyl-gamma-D-glutamyl-L-lysine + D-Alanyl-D-alanine <=> ADP + Orthophosphate + UDPMurNAc(oyl-L-Ala-D-gamma-Glu-L-Lys-D-Ala-D-Ala) (R04573, EC 6.3.2.10). Catalysed by UDP-N-acetylmuramoyl-tripeptide--D-alanyl-D-alanine ligase: murF.
UDPMurNAc(oyl-L-Ala-D-gamma-Glu-L-Lys-D-Ala-D-Ala) <=> MurAc(oyl-L-Ala-D-gamma-Glu-L-Lys-D-Ala-D-Ala)-diphospho-undecaprenol. UDPMurNAc(oyl-L-Ala-D-gamma-Glu-L-Lys-D-Ala-D-Ala) + di-trans,poly-cis-Undecaprenyl phosphate <=> UMP + MurAc(oyl-L-Ala-D-gamma-Glu-L-Lys-D-Ala-D-Ala)-diphospho-undecaprenol (R05629, EC 2.7.8.13). Catalysed by phospho-N-acetylmuramoyl-pentapeptide-transferase: mraY.
MurAc(oyl-L-Ala-D-gamma-Glu-L-Lys-D-Ala-D-Ala)-diphospho-undecaprenol <=> Undecaprenyl-diphospho-N-acetylmuramoyl-(N-acetylglucosamine)-L-alanyl-gamma-D-glutamyl-L-lysyl-D-alanyl-D-alanine. MurAc(oyl-L-Ala-D-gamma-Glu-L-Lys-D-Ala-D-Ala)-diphospho-undecaprenol + UDP-N-acetyl-alpha-D-glucosamine <=> Undecaprenyl-diphospho-N-acetylmuramoyl-(N-acetylglucosamine)-L-alanyl-gamma-D-glutamyl-L-lysyl-D-alanyl-D-alanine + UDP (R05662, EC 2.4.1.227). Catalysed by UDP-N-acetylglucosamine--N-acetylmuramyl-(pentapeptide) pyrophosphoryl-undecaprenol N-acetylglucosamine transferase: murG.
XTP <=> Xanthosine 5'-phosphate. XTP + H2O <=> Xanthosine 5'-phosphate + Diphosphate (R02720, EC 3.6.1.66). Catalysed by XTP/dITP diphosphohydrolase: BCO26_1898.
Pantetheine <=> Pantetheine 4'-phosphate. ATP + Pantetheine <=> ADP + Pantetheine 4'-phosphate (R02971, EC 2.7.1.33). Catalysed by type III pantothenate kinase: coaA.
3-Mercaptolactate <=> Mercaptopyruvate. 3-Mercaptolactate + NAD+ <=> Mercaptopyruvate + NADH + H+ (R03104, EC 1.1.1.27). Catalysed by L-lactate dehydrogenase: BCO26_0531, BCO26_1424.
UDP-N-acetylmuramoyl-L-alanine <=> UDP-N-acetylmuramate. ATP + UDP-N-acetylmuramate + L-Alanine <=> ADP + Orthophosphate + UDP-N-acetylmuramoyl-L-alanine (R03193, EC 6.3.2.8). Catalysed by UDP-N-acetylmuramate--alanine ligase: BCO26_2031.
O-Acetyl-L-homoserine <=> L-Cystathionine. O-Acetyl-L-homoserine + L-Cysteine <=> L-Cystathionine + Acetate (R03217, EC 2.5.1.48). Catalysed by cystathionine gamma-synthase: metC.
4-Trimethylammoniobutanal <=> 4-Trimethylammoniobutanoate. 4-Trimethylammoniobutanal + NAD+ + H2O <=> 4-Trimethylammoniobutanoate + NADH + H+ (R03283, EC 1.2.1.3). Catalysed by aldehyde dehydrogenase (NAD+): dhaS.
2',3'-Cyclic AMP <=> 3'-AMP. 2',3'-Cyclic AMP + H2O <=> 3'-AMP (R03537, EC 3.1.4.16). Catalysed by 2',3'-cyclic-nucleotide 2'-phosphodiesterase / 3'-nucleotidase: BCO26_0469, cpdB (BCO26_2444); 2',3'-cyclic-nucleotide 2'-phosphodiesterase: BCO26_1213.
3'-AMP <=> Adenosine. 3'-AMP + H2O <=> Adenosine + Orthophosphate (R01562, EC 3.1.3.6). Catalysed by 2',3'-cyclic-nucleotide 2'-phosphodiesterase / 3'-nucleotidase: BCO26_0469, cpdB.
2',3'-Cyclic UMP <=> 3'-UMP. 2',3'-Cyclic UMP + H2O <=> 3'-UMP (R03538, EC 3.1.4.16). Catalysed by 2',3'-cyclic-nucleotide 2'-phosphodiesterase / 3'-nucleotidase: BCO26_0469, cpdB; 2',3'-cyclic-nucleotide 2'-phosphodiesterase: BCO26_1213.
3'-UMP <=> Uridine. 3'-UMP + H2O <=> Uridine + Orthophosphate (R01877, EC 3.1.3.6). Catalysed by 2',3'-cyclic-nucleotide 2'-phosphodiesterase / 3'-nucleotidase: BCO26_0469, cpdB.
Carbamate <=> Carbamoyl phosphate. ATP + Carbamate <=> ADP + Carbamoyl phosphate (R01395, EC 6.3.5.5). Catalysed by carbamoyl-phosphate synthase large subunit: BCO26_1046, carB; carbamoyl-phosphate synthase small subunit: BCO26_1045, carA.
D-Allose 6-phosphate <=> D-Allulose 6-phosphate (R09030, EC 5.3.1.6). Catalysed by ribose 5-phosphate isomerase B: BCO26_2805.
L-Selenocysteine <=> L-Alanine + Hydrogen selenide. L-Selenocysteine + Reduced acceptor <=> Hydrogen selenide + L-Alanine + Acceptor (R03599, EC 4.4.1.16). Catalysed by cysteine desulfurase / selenocysteine lyase: BCO26_2190.
Hydrogen selenide <=> Selenophosphoric acid. ATP + Hydrogen selenide + H2O <=> AMP + Selenophosphoric acid + Orthophosphate (R03595, EC 2.7.9.3). Catalysed by selenide, water dikinase: BCO26_1454.
Glutaminyl-tRNA <=> L-Glutamyl-tRNA(Gln). Glutaminyl-tRNA + L-Glutamate + Orthophosphate + ADP <=> L-Glutamyl-tRNA(Gln) + L-Glutamine + ATP + H2O (R03905, EC 6.3.5.7). Catalysed by aspartyl-tRNA(Asn)/glutamyl-tRNA(Gln) amidotransferase subunit A: gatA (BCO26_2641); aspartyl-tRNA(Asn)/glutamyl-tRNA(Gln) amidotransferase subunit B: gatB (BCO26_2640); aspartyl-tRNA(Asn)/glutamyl-tRNA(Gln) amidotransferase subunit C: gatC (BCO26_2642).
L-Glutamyl-tRNA(Gln) <=> L-Glutamate. ATP + L-Glutamate + tRNA(Gln) <=> AMP + Diphosphate + L-Glutamyl-tRNA(Gln) (R03651, EC 6.1.1.24). Catalysed by nondiscriminating glutamyl-tRNA synthetase: gltX.
2',3'-Cyclic CMP <=> 3'-CMP. 2',3'-Cyclic CMP + H2O <=> 3'-CMP (R03929, EC 3.1.4.16). Catalysed by 2',3'-cyclic-nucleotide 2'-phosphodiesterase / 3'-nucleotidase: BCO26_0469, cpdB; 2',3'-cyclic-nucleotide 2'-phosphodiesterase: BCO26_1213.
3'-CMP <=> Cytidine. 3'-CMP + H2O <=> Cytidine + Orthophosphate (R02370, EC 3.1.3.6). Catalysed by 2',3'-cyclic-nucleotide 2'-phosphodiesterase / 3'-nucleotidase: BCO26_0469, cpdB.
alpha-D-Galactosyl-(1->4)-beta-D-galactosyl-(1->4)-beta-D-glucosyl-(1<->1)-ceramide <=> Lactosylceramide. alpha-D-Galactosyl-(1->4)-beta-D-galactosyl-(1->4)-beta-D-glucosyl-(1<->1)-ceramide + H2O <=> D-Galactose + Lactosylceramide (R03618, EC 3.2.1.22). Catalysed by alpha-galactosidase: BCO26_0601.
2-Methylbut-2-enoyl-CoA <=> (S)-2-Methylbutanoyl-CoA. (S)-2-Methylbutanoyl-CoA + Acceptor <=> 2-Methylbut-2-enoyl-CoA + Reduced acceptor (R03172, EC 1.3.8.1). Catalysed by butyryl-CoA dehydrogenase: BCO26_2832.
5-Hydroxyindoleacetaldehyde <=> 5-Hydroxyindoleacetate. 5-Hydroxyindoleacetaldehyde + NAD+ + H2O <=> 5-Hydroxyindoleacetate + H+ + NADH (R04903, EC 1.2.1.3). Catalysed by aldehyde dehydrogenase (NAD+): dhaS.
L-Selenocysteine <=> L-Selenocystathionine. O-Phosphorylhomoserine + L-Selenocysteine <=> L-Selenocystathionine + Orthophosphate (R04944, EC 2.5.1.48). Catalysed by cystathionine gamma-synthase: metC.
L-Selenocystathionine <=> Selenohomocysteine. L-Selenocystathionine + H2O <=> Selenohomocysteine + Ammonia + Pyruvate (R04941, EC 4.4.1.13). Catalysed by cysteine-S-conjugate beta-lyase: BCO26_0497; cysteine-S-conjugate beta-lyase: BCO26_0263.
Selenohomocysteine <=> L-Selenomethionine. Selenohomocysteine + 5-Methyltetrahydropteroyltri-L-glutamate <=> L-Selenomethionine + Tetrahydropteroyltri-L-glutamate (R09365, EC 2.1.1.13, 2.1.1.14). Catalysed by 5-methyltetrahydrofolate--homocysteine methyltransferase: BCO26_0331; 5-methyltetrahydropteroyltriglutamate--homocysteine methyltransferase: BCO26_2593; methionine synthase / methylenetetrahydrofolate reductase (NADH): BCO26_0330.
L-Selenomethionine <=> Selenomethionyl-tRNA(Met). ATP + L-Selenomethionine + tRNA(Met) <=> AMP + Diphosphate + Selenomethionyl-tRNA(Met) (R04773, EC 6.1.1.10). Catalysed by methionyl-tRNA synthetase: BCO26_0023.
L-Selenocysteine <=> L-Selenocystathionine. O-Succinyl-L-homoserine + L-Selenocysteine <=> L-Selenocystathionine + Succinate (R04946, EC 2.5.1.48). Catalysed by cystathionine gamma-synthase: metC.
2',3'-Cyclic GMP <=> Guanosine 3'-phosphate. 2',3'-Cyclic GMP + H2O <=> Guanosine 3'-phosphate (R05135, EC 3.1.4.16). Catalysed by 2',3'-cyclic-nucleotide 2'-phosphodiesterase / 3'-nucleotidase: BCO26_0469, cpdB; 2',3'-cyclic-nucleotide 2'-phosphodiesterase: BCO26_1213.
Guanosine 3'-phosphate <=> Guanosine. Guanosine 3'-phosphate + H2O <=> Guanosine + Orthophosphate (R02148, EC 3.1.3.6). Catalysed by 2',3'-cyclic-nucleotide 2'-phosphodiesterase / 3'-nucleotidase: BCO26_0469, cpdB.
trans-3-Chloroacrylic acid <=> trans-3-Chloroallyl aldehyde. trans-3-Chloroallyl aldehyde + H2O <=> trans-3-Chloroacrylic acid + 2 H+ (R05237, EC 1.2.1.3). Catalysed by aldehyde dehydrogenase (NAD+): dhaS.
trans-3-Chloroallyl aldehyde <=> trans-3-Chloro-2-propene-1-ol. trans-3-Chloro-2-propene-1-ol + NAD+ <=> trans-3-Chloroallyl aldehyde + NADH + H+ (R05233, EC 1.1.1.1). Catalysed by S-(hydroxymethyl)glutathione dehydrogenase / alcohol dehydrogenase: BCO26_0370, adhB; acetaldehyde dehydrogenase / alcohol dehydrogenase: BCO26_0567; alcohol dehydrogenase, propanol-preferring: BCO26_2625.
cis-3-Chloroacrylic acid <=> cis-3-Chloroallyl aldehyde. cis-3-Chloroallyl aldehyde + H2O <=> cis-3-Chloroacrylic acid + 2 H+ (R05238, EC 1.2.1.3). Catalysed by aldehyde dehydrogenase (NAD+): dhaS.
cis-3-Chloroallyl aldehyde <=> cis-3-Chloro-2-propene-1-ol. cis-3-Chloro-2-propene-1-ol + NAD+ <=> cis-3-Chloroallyl aldehyde + NADH + H+ (R05234, EC 1.1.1.1). Catalysed by S-(hydroxymethyl)glutathione dehydrogenase / alcohol dehydrogenase: BCO26_0370, adhB; acetaldehyde dehydrogenase / alcohol dehydrogenase: BCO26_0567; alcohol dehydrogenase, propanol-preferring: BCO26_2625.
Chloroacetic acid <=> Chloroacetaldehyde. Chloroacetaldehyde + NAD+ + H2O <=> Chloroacetic acid + NADH + H+ (R05286, EC 1.2.1.3). Catalysed by aldehyde dehydrogenase (NAD+): dhaS.
(R,R)-Tartaric acid <=> 2-Hydroxy-3-oxosuccinate. (R,R)-Tartaric acid + NAD+ <=> 2-Hydroxy-3-oxosuccinate + NADH + H+ (R06180, EC 1.1.1.93). Catalysed by tartrate dehydrogenase/decarboxylase / D-malate dehydrogenase: BCO26_0480.
(R)-Lipoate <=> Lipoyl-AMP. ATP + (R)-Lipoate <=> Diphosphate + Lipoyl-AMP (R07770, EC 6.3.1.20). Catalysed by lipoate---protein ligase: BCO26_0788.
scyllo-Inositol <=> 2,4,6/3,5-Pentahydroxycyclohexanone. scyllo-Inositol + NADP+ <=> 2,4,6/3,5-Pentahydroxycyclohexanone + NADPH + H+ (R09954, EC 1.1.1.-). Catalysed by scyllo-inositol 2-dehydrogenase (NADP+): BCO26_0922.
Propane-1,2-diol <=> Hydroxyacetone. Propane-1,2-diol + NAD+ <=> Hydroxyacetone + NADH + H+ (R10717, EC 1.1.1.6). Catalysed by glycerol dehydrogenase: gldA.
(S)-2-Aminobutanoate <=> 2-Oxobutanoate. (S)-2-Aminobutanoate + 2-Oxoglutarate <=> 2-Oxobutanoate + L-Glutamate (R10991, EC 2.6.1.42). Catalysed by branched-chain amino acid aminotransferase: ybgE.
(R)-Lipoate <=> Enzyme N6-(lipoyl)lysine. ATP + (R)-Lipoate + [Lipoyl-carrier protein]-L-lysine <=> Protein N6-(lipoyl)lysine + AMP + Diphosphate (R11143, EC 6.3.1.20). Catalysed by lipoate---protein ligase: BCO26_0788.
Isomaltose <=> D-Glucose. Isomaltose + H2O <=> alpha-D-Glucose + D-Glucose (R01718, EC 3.2.1.10). Catalysed by oligo-1,6-glucosidase: BCO26_2761, malL.
Oxamate <=> Oxalate. Oxamate + H2O <=> Oxalate + Ammonia (R11617, EC 3.5.1.126). Catalysed by oxamate amidohydrolase: ywrD (BCO26_0887).
Acyl-[acyl-carrier protein] <=> Acyl phosphate. Acyl-[acyl-carrier protein] + Orthophosphate <=> Acyl phosphate + Acyl-carrier protein (R12240, EC 2.3.1.274). Catalysed by phosphate acyltransferase: BCO26_1096.
(R)-Lipoate <=> Lipoylprotein. ATP + (R)-Lipoate + Glycine cleavage system H <=> Lipoylprotein + AMP + Diphosphate (R12433, EC 6.3.1.20). Catalysed by lipoate---protein ligase: BCO26_0788.
Dihydrolipoate <=> Dihydrolipoyl-AMP. ATP + Dihydrolipoate <=> Dihydrolipoyl-AMP + Diphosphate (R12434). Catalysed by lipoate---protein ligase: BCO26_0788.
Acyl-[acyl-carrier protein] + Malonyl-[acyl-carrier protein] <=> 3-Oxoacyl-[acyl-carrier protein] + CO2 + Acyl-carrier protein (R02768, EC 2.3.1.179). Catalysed by 3-oxoacyl-[acyl-carrier-protein] synthase II: BCO26_0817.

Other genes on the map:
BCO26_2799: ATP synthase F0, [K02108]
BCO26_2798: ATP synthase F0, [K02109]
BCO26_2796: ATP synthase F1, alpha subunit [K02111; EC 7.1.2.2, 7.2.2.1]
BCO26_2794: ATP synthase F1, beta subunit [K02112; EC 7.1.2.2, 7.2.2.1]
BCO26_2797: ATP synthase F1, delta subunit [K02113]
BCO26_2793: ATP synthase F1, epsilon subunit [K02114]
BCO26_2795: ATP synthase F1, gamma subunit [K02115]
ctaD (BCO26_0984): cytochrome c oxidase, subunit I [K02274; EC 7.1.1.9]
BCO26_0983: cytochrome c oxidase, subunit II [K02275; EC 7.1.1.9]
BCO26_0985: Cytochrome-c oxidase [K02276; EC 7.1.1.9]
ctaF (BCO26_0986): cytochrome c oxidase, subunit IV [K02277; EC 7.1.1.9]
nagB (BCO26_0636): glucosamine-6-phosphate isomerase [K02564; EC 3.5.99.6]
BCO26_1460: FAD-dependent pyridine nucleotide-disulfide oxidoreductase [K03885; EC 1.6.5.9]
BCO26_2171: FAD-dependent pyridine nucleotide-disulfide oxidoreductase [K03885; EC 1.6.5.9]
qcrA (BCO26_1544): Rieske (2Fe-2S) domain protein [K03886; EC 7.1.1.8]
qcrB (BCO26_1543): Cytochrome b/b6 domain protein [K03887; EC 7.1.1.8]
BCO26_1542: cytochrome c class I [K03888; EC 7.1.1.8]
BCO26_1521: penicillin-binding protein, 1A family [K05366; EC 2.4.99.28, 3.4.16.4]
BCO26_0071: peptidase S11 D-alanyl-D-alanine carboxypeptidase 1 [K07258; EC 3.4.16.4]
BCO26_1596: peptidase S11 D-alanyl-D-alanine carboxypeptidase 1 [K07258; EC 3.4.16.4]
BCO26_1609: Serine-type D-Ala-D-Ala carboxypeptidase [K07258; EC 3.4.16.4]
dacC (BCO26_1487): D-alanyl-D-alanine carboxypeptidase/D-alanyl-D-alanine-endopeptidase [K07259; EC 3.4.16.4, 3.4.21.-]
yodJ (BCO26_1257): peptidase M15B and M15C DD-carboxypeptidase VanY/endolysin [K07260; EC 3.4.17.14]
BCO26_1014: stage V sporulation protein [K08384]
pbpB (BCO26_1013): Peptidoglycan glycosyltransferase [K08724]
BCO26_2250: penicillin-binding protein, 1A family [K12555; EC 2.4.99.28, 3.4.16.4]
BCO26_2460: thiosulfate dehydrogenase (quinone) large subunit [K16937; EC 1.8.5.2]
BCO26_2841: penicillin-binding protein, 1A family [K21464; EC 2.4.99.28, 3.4.16.4]
pbpA (BCO26_1704): penicillin-binding protein transpeptidase [K21465]
BCO26_0805: 5-carboxymethyl-2-hydroxymuconate Delta-isomerase [K29029; EC 5.3.2.2]

The pathway described above: Metabolic pathways - Heyndrickxia coagulans 2-6
KEGG pathway bck01100

Modules complete in this genome:
Lysine biosynthesis, DAP aminotransferase pathway, aspartate => lysine (M00527)
Valine/isoleucine biosynthesis, pyruvate => valine / 2-oxobutanoate => isoleucine (M00019)
Cysteine biosynthesis, serine => cysteine (M00021)
Shikimate pathway, phosphoenolpyruvate + erythrose-4P => chorismate (M00022)
Tryptophan biosynthesis, chorismate => tryptophan (M00023)
Riboflavin biosynthesis, plants and bacteria, GTP => riboflavin/FMN/FAD (M00125)
Tetrahydrofolate biosynthesis, GTP => THF (M00126)
C10-C20 isoprenoid biosynthesis, bacteria (M00364)
Ornithine biosynthesis, glutamate => ornithine (M00028)
De novo purine biosynthesis, PRPP + glutamine => IMP (M00048)
Adenine ribonucleotide biosynthesis, IMP => ADP,ATP (M00049)
Guanine ribonucleotide biosynthesis, IMP => GDP,GTP (M00050)
Pyrimidine ribonucleotide biosynthesis, UMP => UDP/UTP,CDP/CTP (M00052)
Deoxyribonucleotide biosynthesis, ADP/GDP/CDP/UDP => dATP/dGTP/dCTP/dUTP (M00053)
beta-Oxidation, acyl-CoA synthesis (M00086)
C1-unit interconversion, prokaryotes (M00140)
Citrate cycle, first carbon oxidation, oxaloacetate => 2-oxoglutarate (M00010)
Citrate cycle, second carbon oxidation, 2-oxoglutarate => oxaloacetate (M00011)
Glyoxylate cycle (M00012)
Glycolysis, core module involving three-carbon compounds (M00002)
Gluconeogenesis, oxaloacetate => fructose-6P (M00003)
PRPP biosynthesis, ribose-5P => PRPP (M00005)
Pentose phosphate pathway, oxidative phase, glucose-6P => ribulose-5P (M00006)
Glycolysis (Embden-Meyerhof pathway), glucose => pyruvate (M00001)
NAD biosynthesis, aspartate => quinolinate => NAD (M00115)
Menaquinone biosynthesis, chorismate (+ polyprenyl-PP) => menaquinol (M00116)
Pantothenate biosynthesis, valine/L-aspartate => pantothenate (M00119)
Lysine biosynthesis, acetyl-DAP pathway, aspartate => lysine (M00525)
Citrate cycle (TCA cycle, Krebs cycle) (M00009)
Proline biosynthesis, glutamate => proline (M00015)
Methionine biosynthesis, aspartate => homoserine => methionine (M00017)
Threonine biosynthesis, aspartate => homoserine => threonine (M00018)
Coenzyme A biosynthesis, pantothenate => CoA (M00120)
C5 isoprenoid biosynthesis, non-mevalonate pathway (M00096)
Assimilatory sulfate reduction, sulfate => H2S (M00176)
Cytochrome bc1 complex respiratory unit (M00151)
Cytochrome c oxidase, prokaryotes (M00155)
UDP-Glc biosynthesis, Glc => UDP-Glc (M00549)
Glycine cleavage system (M00621)
Galactose degradation, Leloir pathway, galactose => alpha-D-glucose-1P (M00632)
Cytochrome aa3-600 menaquinol oxidase (M00416)
UDP-Gal biosynthesis, Gal => UDP-Gal (M00554)
Isoleucine biosynthesis, threonine => 2-oxobutanoate => isoleucine (M00570)
Phosphate acetyltransferase-acetate kinase pathway, acetyl-CoA => acetate (M00579)
Leucine biosynthesis, 2-oxoisovalerate => 2-oxoisocaproate (M00432)
Fatty acid biosynthesis, initiation (M00082)
Fatty acid biosynthesis, elongation (M00083)
CAM (Crassulacean acid metabolism), dark (M00168)
Pyruvate oxidation, pyruvate => acetyl-CoA (M00307)
Cysteine biosynthesis, methionine => cysteine (M00609)
Arginine biosynthesis, ornithine => arginine (M00844)
Siroheme biosynthesis, glutamyl-tRNA => siroheme (M00846)
Glycogen biosynthesis, glucose-1P => glycogen/starch (M00854)
Lipoic acid biosynthesis, animals and bacteria, octanoyl-ACP => dihydrolipoyl-H => dihydrolipoyl-E2 (M00883)
Molybdenum cofactor biosynthesis, GTP => molybdenum cofactor (M00880)
Pyrimidine deoxyribonucleotide biosynthesis, UDP => dTTP (M00938)
Proline degradation, proline => glutamate (M00970)
Proline metabolism (M00972)
Heme biosynthesis, bacteria, glutamyl-tRNA => coproporphyrin III => heme (M00926)
UDP-GlcNAc biosynthesis, prokaryotes, Fru-6P => UDP-GlcNAc (M00909)
Pyridoxal phosphate biosynthesis, R5P + glyceraldehyde-3P + glutamine => pyridoxal-P (M00916)
Thiamine salvage pathway, HMP/HET => TMP (M00899)
UDP-MurNAc biosynthesis, Fru-6P => UDP-MurNAc (M00995)
PreQ1 biosynthesis, GTP => 7-Aminomethyl-7-deazaguanine (M00988)
UDP-GlcA/GalA biosynthesis, UDP-Glc => UDP-GlcA => UDP-GalA (M00999)
Methylcitrate cycle (M00982)

Related pathways:
Glycolysis / Gluconeogenesis; Citrate cycle (TCA cycle); Pentose phosphate pathway; Pentose and glucuronate interconversions; Fructose and mannose metabolism; Galactose metabolism; Ascorbate and aldarate metabolism; Fatty acid biosynthesis; Fatty acid elongation; Fatty acid degradation; Ubiquinone and other terpenoid-quinone biosynthesis; Oxidative phosphorylation; Arginine biosynthesis; Purine metabolism; Pyrimidine metabolism; Alanine, aspartate and glutamate metabolism; Glycine, serine and threonine metabolism; Monobactam biosynthesis; Cysteine and methionine metabolism; Valine, leucine and isoleucine degradation; Valine, leucine and isoleucine biosynthesis; Lysine biosynthesis; Lysine degradation; Arginine and proline metabolism; Carbapenem biosynthesis; Histidine metabolism; Tyrosine metabolism; Phenylalanine metabolism; Benzoate degradation; Tryptophan metabolism; Phenylalanine, tyrosine and tryptophan biosynthesis; Novobiocin biosynthesis; beta-Alanine metabolism; Taurine and hypotaurine metabolism; Selenocompound metabolism; Cyanoamino acid metabolism; D-Amino acid metabolism; Glutathione metabolism; Starch and sucrose metabolism; Amino sugar and nucleotide sugar metabolism; Streptomycin biosynthesis; Polyketide sugar unit biosynthesis; Acarbose and validamycin biosynthesis; Lipopolysaccharide biosynthesis; O-Antigen nucleotide sugar biosynthesis; O-Antigen repeat unit biosynthesis; Exopolysaccharide biosynthesis; Peptidoglycan biosynthesis; Teichoic acid biosynthesis; Glycerolipid metabolism; Inositol phosphate metabolism; Glycerophospholipid metabolism; alpha-Linolenic acid metabolism; Sphingolipid metabolism; Pyruvate metabolism; Dioxin degradation; Xylene degradation; Chloroalkane and chloroalkene degradation; Naphthalene degradation; Aminobenzoate degradation; Glyoxylate and dicarboxylate metabolism; Propanoate metabolism; Styrene degradation; Butanoate metabolism; C5-Branched dibasic acid metabolism; One carbon pool by folate; Methane metabolism; Carbon fixation by Calvin cycle; Other carbon fixation pathways; Thiamine metabolism; Riboflavin metabolism; Vitamin B6 metabolism; Nicotinate and nicotinamide metabolism; Pantothenate and CoA biosynthesis; Biotin metabolism; Lipoic acid metabolism; Folate biosynthesis; Porphyrin metabolism; Terpenoid backbone biosynthesis; Pinene, camphor and geraniol degradation; Nitrogen metabolism; Sulfur metabolism; Biosynthesis of various plant secondary metabolites
